One subsystem of SRR9275128.asm1 (Gibbons-Lab/2021_microbiome_course_data), a genome-scale metabolic model of an organism or community that the file does not name: 3 reactions and 4 genes.
The model file names no subsystems; reactions are grouped by the subsystem or pathway that their identifiers have in BiGG, VMH, KEGG or MetaCyc, so a group may be only a fragment of its pathway.

- Chorismate + Ammonium => Anthranilate + H2O + H+ + Pyruvate in the cytosol. Anthranilate synthase 2 (EC 4.1.3.27), encoded by k141_26_108 or k141_26_109 or (k141_26_108 and k141_26_109).
- L-Arogenate => CO2 + H2O + L-Phenylalanine in the cytosol. L-Arogenate hydro-lyase (EC 4.2.1.51, 4.2.1.91), encoded by k141_22_20.
- NADP+ + Quinate <=> 3-Dehydroquinate + H+ + NADPH in the cytosol. Quinate dehydrogenase  NADP, encoded by k141_144_242.

Subsystem: Phenylalanine, tyrosine and tryptophan biosynthesis